One subsystem of C2R09 (sirno/niche_expansion_data), a genome-scale metabolic model of an organism or community that the file does not name: 3 reactions and 4 genes.
The model file names no subsystems; reactions are grouped by the subsystem or pathway that their identifiers have in BiGG, VMH, KEGG or MetaCyc, so a group may be only a fragment of its pathway.

- H+ [periplasm] + 3 Hydroxyphenylacetic acid [periplasm] → H+ [cytosol] + 3 Hydroxyphenylacetic acid [cytosol]. HPA permease, encoded by SEED_fig_6666666_289153_peg_2974.
- H+ + NADH + O2 + 3 Hydroxyphenylacetic acid → H2O + NAD+ + 3-4-Dihydroxyphenylacetate in the cytosol. HPA monooxygenase (EC 1.14.14.9), encoded by SEED_fig_6666666_289153_peg_2944 or SEED_fig_6666666_289153_peg_52.
- Phenylacetic acid [extracellular space] ⇌ Phenylacetic acid [periplasm]. Phenylacetic acid transport via outer membrane porin, encoded by SEED_fig_6666666_289153_peg_2987.

Subsystem: Aromatic Acid Breakdown